Tropane, piperidine and pyridine alkaloid biosynthesis in Bacillus anthracis str. H9401
Subsystem of Path2Models BMID000000142442, a genome-scale metabolic model of Bacillus anthracis str. H9401. It holds 2 reactions and 3 genes.
The model assigns no subsystems; reactions are grouped by the KEGG pathway of their KEGG reaction, so a group may be only a fragment of its pathway. Arrows are two-way because the pipeline did not curate directions.

1. L-Phenylalanine:2-oxoglutarate aminotransferase (MNXR32168_i), EC 2.6.1.1, 2.6.1.24, 2.6.1.42, 2.6.1.5, 2.6.1.57, 2.6.1.58, 2.6.1.60, 2.6.1.7, 2.6.1.9
   2-oxoglutarate + L-phenylalanine <-> keto-phenylpyruvate + L-glutamate  (intracellular)
   Genes: H9401_1448 or H9401_2819 or H9401_1475

2. L-phenylalanine:pyruvate aminotransferase (MNXR8072_i), EC 2.6.1.58
   pyruvate + L-phenylalanine <-> keto-phenylpyruvate + L-alanine zwitterion  (intracellular)
   Genes: H9401_1448 or H9401_1475 or H9401_2819

Genes: H9401_1448, H9401_2819, H9401_1475